iJN678_acetate_mutant (SBGlab/PROMICON): Glutamate metabolism
Organism: an organism or community that the file does not name
6 reactions and 10 genes.
The model file names no subsystems; reactions are grouped by the subsystem or pathway that their identifiers have in BiGG, VMH, KEGG or MetaCyc, so a group may be only a fragment of its pathway.

- H2O + L-Glutamine => L-Glutamate + Ammonium in the cytosol. Glutaminase (EC 1.4.1.13, 1.4.7.1, 3.5.1.2), encoded by SGL_RS09060.
- H+ + L-Glutamate => CO2 + 4-Aminobutanoate in the cytosol. Glutamate Decarboxylase (EC 4.1.1.15), encoded by SGL_RS04385.
- H2O + NADP+ + L-Glutamate <=> H+ + NADPH + 2-Oxoglutarate + Ammonium in the cytosol. Glutamate dehydrogenase (NADP) (EC 1.4.1.13, 1.4.1.3, 1.4.1.4), encoded by SGL_RS16330.
- H+ + NADH + 2-Oxoglutarate + L-Glutamine => NAD+ + 2 L-Glutamate in the cytosol. Glutamate synthase  NADH2 (EC 1.4.1.14), encoded by SGL_RS02895 and SGL_RS04160.
- ATP + L-Glutamate + Ammonium => ADP + H+ + Phosphate + L-Glutamine in the cytosol. Glutamine synthetase (EC 6.3.1.2), encoded by SGL_RS11925 or SGL_RS04340.
- H2O + ATP + L-Glutamine + L-Glutamyl-tRNA(Gln) => ADP + H+ + Phosphate + L-Glutamate + L-Glutaminyl-tRNA(Gln) in the cytosol. Glutamyl-tRNA(Gln) amidotransferase (EC 6.3.5.7), encoded by SGL_RS10865 and SGL_RS16515 and SGL_RS07160.

Genes: SGL_RS09060, SGL_RS04385, SGL_RS16330, SGL_RS02895, SGL_RS04160, SGL_RS11925, SGL_RS04340, SGL_RS10865, SGL_RS16515, SGL_RS07160